One subsystem of phaeogem Ectocarpus sp2 MALE, a genome-scale metabolic model of Ectocarpus: 3 reactions and 11 genes.

1. L-Aspartate-4-semialdehyde:NADP+ oxidoreductase (phosphorylating)
   L-aspartate 4-semialdehyde + phosphate + NADP+ <=> L-aspartyl-4-phosphate + NADPH + H+  (cytosol)
   Genes: (predicted_C_okamuranus_02622_vs_Ecto-sp2_M_contig3888) or (predicted_SJ08677_vs_Ecto-sp2_M_contig3888)

2. ATP:L-aspartate 4-phosphotransferase
   L-aspartate + ATP => L-aspartyl-4-phosphate + ADP  (cytosol)
   Genes: (Ecto_sp2_M_contig4133_10131_1 and Ecto_sp2_M_contig7482_14509_1) or (Ecto_sp2_M_contig5892_12638_1) or (Ecto_sp2_M_contig4528_10694_1) or (Ecto_sp2_M_contig7482_14509_1)

3. L-Homoserine:NAD+ oxidoreductase
   L-aspartate 4-semialdehyde + NAD(P)H + H+ => L-homoserine + NAD(P)+  (cytosol)
   Genes: (Ecto_sp2_M_contig581_12512_1) or (Ecto_sp2_M_contig5892_12638_1) or (Ecto_sp2_M_contig13981_2795_1) or (Ecto_sp2_M_contig12062_1565_1) or (Ecto_sp2_M_contig5230_11728_1 and Ecto_sp2_M_contig5616_12266_1) or (Ecto_sp2_M_contig13981_2795_1 and Ecto_sp2_M_contig12062_1565_1)

Genes: predicted_C_okamuranus_02622_vs_Ecto-sp2_M_contig3888, predicted_SJ08677_vs_Ecto-sp2_M_contig3888, Ecto_sp2_M_contig4133_10131_1, Ecto_sp2_M_contig7482_14509_1, Ecto_sp2_M_contig5892_12638_1, Ecto_sp2_M_contig4528_10694_1, Ecto_sp2_M_contig581_12512_1, Ecto_sp2_M_contig13981_2795_1, Ecto_sp2_M_contig12062_1565_1, Ecto_sp2_M_contig5230_11728_1, Ecto_sp2_M_contig5616_12266_1

Subsystem: L-homoserine biosynthesis